One subsystem of Mada106 (Talon-Jost/SynCom), a genome-scale metabolic model of an organism or community that the file does not name: 18 reactions and 9 genes.

1. (S)-malate:NAD+ oxidoreductase, EC 1.1.1.37
   NAD + L-Malate <=> H+ + NADH + Oxaloacetate  (cytosol)
   Genes: gnl_DSMZ_unitig_0_quiver_consensus_2414239_2415225

2. acetyl-CoA:oxaloacetate C-acetyltransferase (thioester-hydrolysing), EC 2.3.3.3, 2.3.3.16, 2.3.3.1, 4.1.3.7
   H2O + Acetyl-CoA + Oxaloacetate => H+ + CoA + Citrate  (cytosol)
   Genes: gnl_DSMZ_unitig_0_quiver_consensus_672542_673810

3. citrate hydroxymutase, EC 4.2.1.3, 4.2.1.4
   Citrate <=> Isocitrate  (cytosol)
   Genes: gnl_DSMZ_unitig_0_quiver_consensus_1393184_1395997

4. isocitrate hydro-lyase (cis-aconitate-forming), EC 4.2.1.3, 4.2.1.4
   Isocitrate <=> H2O + cis-Aconitate  (cytosol)
   Genes: gnl_DSMZ_unitig_0_quiver_consensus_1393184_1395997

5. citrate hydro-lyase (cis-aconitate-forming), EC 4.2.1.3, 4.2.1.4
   Citrate <=> H2O + cis-Aconitate  (cytosol)
   Genes: gnl_DSMZ_unitig_0_quiver_consensus_1393184_1395997

6. isocitrate hydro-lyase (cis-aconitate-forming), EC 4.2.1.3, 4.2.1.4
   D-threo-Isocitric acid <=> H2O + cis-Aconitate  (cytosol)
   Genes: gnl_DSMZ_unitig_0_quiver_consensus_1393184_1395997

7. isocitrate hydro-lyase (cis-aconitate-forming), EC 4.2.1.3, 4.2.1.4
   D-erythro-Isocitric acid <=> H2O + cis-Aconitate  (cytosol)
   Genes: gnl_DSMZ_unitig_0_quiver_consensus_1393184_1395997

8. citrate hydroxymutase, EC 4.2.1.3, 4.2.1.4
   Citrate <=> D-threo-Isocitric acid  (cytosol)
   Genes: gnl_DSMZ_unitig_0_quiver_consensus_1393184_1395997

9. citrate hydroxymutase, EC 4.2.1.3, 4.2.1.4
   Citrate <=> D-erythro-Isocitric acid  (cytosol)
   Genes: gnl_DSMZ_unitig_0_quiver_consensus_1393184_1395997

10. (S)-malate hydro-lyase (fumarate-forming), EC 4.2.1.2
   L-Malate <=> H2O + Fumarate  (cytosol)
   Genes: gnl_DSMZ_unitig_0_quiver_consensus_3036938_3035538

11. fumarate reductase, EC 1.3.5.1
   Fumarate + Menaquinol 8 => Succinate + Menaquinone 8  (cytosol)
   Genes: gnl_DSMZ_unitig_0_quiver_consensus_2559873_2559301 and (gnl_DSMZ_unitig_0_quiver_consensus_2561822_2559876 or gnl_DSMZ_unitig_0_quiver_consensus_2628142_2626586)

12. Succinate:CoA ligase (ADP-forming), EC 6.2.1.5
   ATP + CoA + Succinate <=> Phosphate + ADP + Succinyl-CoA  (cytosol)
   Genes: gnl_DSMZ_unitig_0_quiver_consensus_2429288_2428407 and gnl_DSMZ_unitig_0_quiver_consensus_2430488_2429346

13. fumarate reductase complex (i.e. FRD, involved in anaerobic respiration, repressed in aerobic respiration), EC 1.3.5.1
   Succinate + Ubiquinone-8 => Fumarate + Ubiquinol-8  (cytosol)
   Genes: gnl_DSMZ_unitig_0_quiver_consensus_2561822_2559876 or gnl_DSMZ_unitig_0_quiver_consensus_2628142_2626586

14. fumarate reductase, EC 1.3.5.1
   Fumarate + 2-Demethylmenaquinol 8 => Succinate + 2-Demethylmenaquinone 8  (cytosol)
   Genes: gnl_DSMZ_unitig_0_quiver_consensus_2559873_2559301 and (gnl_DSMZ_unitig_0_quiver_consensus_2561822_2559876 or gnl_DSMZ_unitig_0_quiver_consensus_2628142_2626586)

15. Succinic dehydrogenase, EC 1.3.5.1
   Succinate + Ubiquinone-6 => Fumarate + Ubiquinol-6  (cytosol)
   Genes: gnl_DSMZ_unitig_0_quiver_consensus_2561822_2559876 or gnl_DSMZ_unitig_0_quiver_consensus_2628142_2626586

16. succinate dehydrogenase (menaquinol 7:0 proton), EC 1.3.5.1
   Fumarate [cytosol] + mql7 [extracellular space] <=> Succinate [cytosol] + Menaquinone 7 [extracellular space]
   Genes: gnl_DSMZ_unitig_0_quiver_consensus_2559873_2559301 and (gnl_DSMZ_unitig_0_quiver_consensus_2561822_2559876 or gnl_DSMZ_unitig_0_quiver_consensus_2628142_2626586)

17. succinate dehydrogenase (methylmenaquinol 7: 0proton), EC 1.3.5.1
   Fumarate [cytosol] + methymenaquinol 7 [extracellular space] => Succinate [cytosol] + methylmenaquinone 7 [extracellular space]
   Genes: gnl_DSMZ_unitig_0_quiver_consensus_2559873_2559301 and (gnl_DSMZ_unitig_0_quiver_consensus_2561822_2559876 or gnl_DSMZ_unitig_0_quiver_consensus_2628142_2626586)

18. Itaconate:CoA ligase (ADP-forming), EC 6.2.1.5
   H+ + ATP + CoA + Itaconate <=> Phosphate + ADP + Itaconyl-CoA  (cytosol)
   Genes: gnl_DSMZ_unitig_0_quiver_consensus_2429288_2428407 and gnl_DSMZ_unitig_0_quiver_consensus_2430488_2429346

Subsystem: TCA cycle II (plants and fungi)